AGORA2 Yersinia pseudotuberculosis B 6863: Nucleotide interconversion
Organism: Yersinia pseudotuberculosis B 6863
76 reactions and 69 genes.

- 2,3-cyclic UMP(1-) + Water → 3-UMP(2-) + proton in the cytosol. 2,3-Cyclic UMP 3-nucleotidohydrolase (EC 3.1.4.16), encoded by WP_038824844.1 or QZ04_RS02890.
- 2,3-Cyclic CMP + Water → 3-cmp + proton in the cytosol. 2,3-Cyclic CMP 3-nucleotidohydrolase (EC 3.1.4.16), encoded by QZ04_RS02890 or WP_038824844.1.
- 2,3-Cyclic AMP + Water → 3-AMP(2-) + proton in the cytosol. 2,3-Cyclic AMP 3-nucleotidohydrolase (EC 3.1.4.16), encoded by QZ04_RS02890 or WP_038824844.1.
- 2,3-Cyclic GMP + Water → 3-GMP + proton in the cytosol. 2,3-Cyclic GMP 3-nucleotidohydrolase (EC 3.1.4.16), encoded by WP_038824844.1 or QZ04_RS02890.
- AMP + ATP ⇌ 2 ADP in the cytosol. Adenylate Kinase (EC 2.7.4.3), encoded by 1286086.3.25_17.peg.
- AMP + GTP ⇌ ADP + GDP in the cytosol. Adentylate Kinase (GTP) (EC 2.7.4.10, 2.7.4.4), encoded by 1286086.3.25_17.peg.
- ATP → 3,5-cyclic AMP(1-) + Diphosphate in the cytosol. Adenylate Cyclase (EC 4.6.1.1), encoded by (QZ04_RS01680 or WP_038400660.1 or cyaB or QZ04_RS11105 or QZ04_RS17045) or (WP_038400660.1 or QZ04_RS01680 or QZ04_RS17045 or cyaB or QZ04_RS11105).
- 3,5-cyclic AMP(1-) + Water → AMP + proton in the cytosol. 3, 5-Cyclic-Nucleotide Phosphodiesterase (EC 3.1.4.17, 3.1.4.53), encoded by EL213_RS05415 or QZ04_RS09525 or QZ04_RS09855.
- Adenosine + ATP → ADP + AMP + proton in the cytosol. Adenosine Kinase (EC 2.7.1.20, 2.7.1.74), encoded by WP_012105912.1 or (WP_038824517.1 or QZ04_RS03665).
- ADPribose + Water → AMP + 2 proton + alpha-D-Ribose 5-phosphate in the cytosol. ADPribose Diphosphatase (EC 3.6.1.13), encoded by WP_038825547.1 or QZ04_RS09535.
- AMP + Water → Adenine + alpha-D-Ribose 5-phosphate in the cytosol. AMP nucleosidase (EC 3.2.2.4), encoded by WP_002223601.1 or QZ04_RS11645.
- Adenosine + hydrogenphosphate ⇌ Adenine + alpha-D-Ribose 1-phosphate in the cytosol. Purine-Nucleoside Phosphorylase (Adenosine) (EC 2.4.2.1), encoded by QZ04_RS12600 or QZ04_RS18240 or (deoD or xapA).
- hydrogenphosphate + xanthosine ⇌ alpha-D-Ribose 1-phosphate + Xanthine in the cytosol. Purine-Nucleoside Phosphorylase (Xanthosine) (EC 2.4.2.-, 2.4.2.1), encoded by QZ04_RS12600 or QZ04_RS18240 or (xapA or deoD).
- P(1),P(4)-bis(5-adenosyl) tetraphosphate(4-) + Water → 2 ADP + 2 proton in the cytosol. Ap4A hydrolase (EC 3.6.1.41), encoded by QZ04_RS04645.
- Water + adenosine 3,5-bismonophosphate(4-) → AMP + hydrogenphosphate in the cytosol. 3, 5-Bisphosphate Nucleotidase (EC 3.1.3.7, 3.1.3.97), encoded by QZ04_RS02895.
- 3,5-Cyclic nucleotide + Water ⇌ Nucleoside 5-phosphate in the cytosol. 3,5-Cyclic-nucleotide 5-nucleotidohydrolase, encoded by EL213_RS05415 or QZ04_RS09855 or QZ04_RS09525.
- ATP + Cytidine → ADP + CMP + proton in the cytosol. ATPcytidine 5-Phosphotransferase (EC 2.7.1.213, 2.7.1.48), encoded by QZ04_RS01185 or udk.
- Cytidine + GTP → CMP + GDP + proton in the cytosol. cytidine kinase (GTP) (EC 2.7.1.213, 2.7.1.48), encoded by QZ04_RS01185 or udk.
- ATP + CMP ⇌ ADP + CDP in the cytosol. Cytidylate Kinase (CMP) (EC 2.7.4.14, 2.7.4.25), encoded by QZ04_RS09245 or cmk.
- AMP + CTP ⇌ ADP + CDP in the cytosol. adenylate kinase (CTP), encoded by 1286086.3.25_17.peg.
- ATP + CDP ⇌ ADP + CTP in the cytosol. Nucleoside-Diphosphate Kinase (ATP:CDP) (EC 2.7.4.6), encoded by QZ04_RS07715 or ndk.
- CTP + Water + proton → Ammonium + UTP in the cytosol. dCTP deaminase (EC 3.5.4.13), encoded by dcd or QZ04_RS01190.
- ATP + Ammonium + UTP → ADP + CTP + 2 proton + hydrogenphosphate in the cytosol. CTP Synthase (NH3) (EC 6.3.4.2), encoded by QZ04_RS11315 or (WP_038825518.1 or QZ04_RS03760).
- CTP + Reduced thioredoxin → dCTP + Water + Oxidized thioredoxin in the cytosol. ribonucleoside-triphosphate reductase (CTP) (EC 1.17.4.2), encoded by QZ04_RS08735.
- AMP + dCTP ⇌ ADP + dCDP in the cytosol. adenylate kinase (dCTP), encoded by 1286086.3.25_17.peg.
- ATP + dCMP ⇌ ADP + dCDP in the cytosol. Cytidylate Kinase (dCMP) (EC 2.7.4.13, 2.7.4.14, 2.7.4.25), encoded by QZ04_RS09245 or cmk.
- ATP + dCDP ⇌ ADP + dCTP in the cytosol. Nucleoside-Diphosphate Kinase (ATP:dCDP) (EC 2.7.4.6), encoded by QZ04_RS07715 or ndk.
- dCTP + Water + proton → dUTP + Ammonium in the cytosol. dCTP deaminase (EC 3.5.4.13), encoded by dcd or QZ04_RS01190.
- AMP + dUTP ⇌ ADP + dUDP in the cytosol. adenylate kinase (dUTP), encoded by 1286086.3.25_17.peg.
- ATP + dUDP ⇌ ADP + dUTP in the cytosol. Nucleoside-Diphosphate Kinase (ATP:dUDP) (EC 2.7.4.6), encoded by QZ04_RS07715 or ndk.
- ATP + dUMP ⇌ ADP + dUDP in the cytosol. ATP:dUMP Phosphotransferase (EC 3.2.1.18), encoded by QZ04_RS02435 or QZ04_RS08685 or WP_002209000.1.
- Cytidine + UTP → CMP + proton + UDP in the cytosol. UTPcytidine 5-phosphotransferase (EC 2.7.1.48), encoded by QZ04_RS01185 or udk.
- ATP + UDP ⇌ ADP + UTP in the cytosol. Nucleoside-Diphosphate Kinase (ATP:UDP) (EC 2.7.4.6), encoded by 1286086.3.1651_16.peg.
- Reduced thioredoxin + UTP → dUTP + Water + Oxidized thioredoxin in the cytosol. ribonucleoside-triphosphate reductase (UTP) (EC 1.17.4.2), encoded by QZ04_RS08735.
- AMP + UTP ⇌ ADP + UDP in the cytosol. Uridine triphosphate:AMP phosphotransferase (EC 2.7.4.10), encoded by 1286086.3.25_17.peg.
- CDP + Reduced thioredoxin → dCDP + Water + Oxidized thioredoxin in the cytosol. Ribonucleoside-Diphosphate Reductase (CDP) (EC 1.17.4.1), encoded by QZ04_RS14880 or (QZ04_RS09385 and QZ04_RS09375 and QZ04_RS09380) or QZ04_RS14875.
- 2-deoxyadenosine + Water + proton → Deoxyinosine + Ammonium in the cytosol. Deoxyadenosine Deaminase (EC 3.5.4.4), encoded by add or QZ04_RS11520.
- ATP + dGMP ⇌ ADP + dGDP in the cytosol. Deoxyguanylate Kinase (dGMP:ATP) (EC 2.7.4.12, 2.7.4.13, 2.7.4.8), encoded by (QZ04_RS08685 or WP_002209000.1 or QZ04_RS02435) or (WP_002209000.1 or QZ04_RS08685 or QZ04_RS02435).
- AMP + dGTP ⇌ ADP + dGDP in the cytosol. adenylate kinase (dGTP), encoded by 1286086.3.25_17.peg.
- ATP + dGDP ⇌ ADP + dGTP in the cytosol. Nucleoside-Diphosphate Kinase (ATP:dGDP) (EC 2.7.4.6), encoded by QZ04_RS07715 or ndk.
- dGTP + Water → Deoxyguanosine + triphosphate(5-) in the cytosol. Nucleoside triphosphate tripolyhydrolase (EC 3.1.5.1), encoded by dgt.
- AMP + triphosphate(5-) ⇌ ADP + Diphosphate in the cytosol. adenylate kinase (Inorganic triphosphate) (EC 2.7.4.3), encoded by adk or QZ04_RS00125.
- ATP + Deoxyuridine → ADP + dUMP + proton in the cytosol. Deoxyuridine Kinase (ATP:Deoxyuridine) (EC 2.7.1.145, 2.7.1.21), encoded by (QZ04_RS18060 or EL213_RS09765) or cysC.
- dUMP + 5,10-Methylenetetrahydrofolate → 7,8-Dihydrofolate + dTMP in the cytosol. Thymidylate Synthase (EC 2.1.1.45), encoded by 1286086.3.384_20.peg.
- ATP + dTMP → ADP + dTDP in the cytosol. DTMP Kinase (EC 2.7.4.12, 2.7.4.13, 2.7.4.9), encoded by QZ04_RS13675 or QZ04_RS14805 or tmk.
- AMP + dTTP ⇌ ADP + dTDP in the cytosol. adenylate kinase (dTTP), encoded by 1286086.3.25_17.peg.
- ATP + dTDP ⇌ ADP + dTTP in the cytosol. Nucleoside-Diphosphate Kinase (ATP:dTDP) (EC 2.7.4.6), encoded by QZ04_RS07715 or ndk.
- Deoxyuridine + hydrogenphosphate ⇌ 2-Deoxy-D-ribose 1-phosphate + uracil in the cytosol. Deoxyuridine Phosphorylase (EC 2.4.2.1, 2.4.2.2, 2.4.2.3, 2.4.2.4), encoded by QZ04_RS12600 or (deoD or xapA).
- ATP + Guanosine → ADP + GMP + proton in the cytosol. guanosine kinase (EC 2.7.1.73), encoded by QZ04_RS00035.
- ATP + GMP ⇌ ADP + GDP in the cytosol. Guanylate Kinase (GMP:ATP) (EC 2.7.4.8), encoded by (WP_002209000.1 or QZ04_RS08685 or QZ04_RS02435) or (WP_002209000.1 or QZ04_RS08685 or QZ04_RS02435).
- dATP + GMP ⇌ dADP + GDP in the cytosol. guanylate kinase (GMPdATP) (EC 2.7.4.8), encoded by QZ04_RS08685 or WP_002209000.1 or QZ04_RS02435.
- AMP + dATP ⇌ ADP + dADP in the cytosol. adenylate kinase (dATP), encoded by 1286086.3.25_17.peg.
- ATP + dADP ⇌ ADP + dATP in the cytosol. Nucleoside-Diphosphate Kinase (ATP:dADP) (EC 2.7.4.6), encoded by QZ04_RS07715 or ndk.
- ATP + dAMP(2-) ⇌ ADP + dADP in the cytosol. ATP:AMP Phosphotransferase Ec:2.7.4.11, encoded by QZ04_RS00125 or adk.
- GMP + 2 proton + Nicotinamide adenine dinucleotide phosphate - reduced → IMP + Nicotinamide adenine dinucleotide phosphate + Ammonium in the cytosol. GMP Reductase (EC 1.7.1.7), encoded by 1286086.3.775.peg.
- L-aspartate + GTP + IMP → N6-(1,2-Dicarboxyethyl)-AMP + GDP + 2 proton + hydrogenphosphate in the cytosol. Adenylosuccinate Synthase (EC 6.3.4.4), encoded by 1286086.3.1176.peg.
- Water + IMP + Nicotinamide adenine dinucleotide → proton + Nicotinamide adenine dinucleotide - reduced + Xanthosine 5-phosphate in the cytosol. IMP Dehydrogenase (EC 1.1.1.205), encoded by 1286086.3.419_19.peg.
- ATP + L-glutamine + Water + Xanthosine 5-phosphate → AMP + L-glutamate + GMP + 2 proton + Diphosphate in the cytosol. GMP Synthase (EC 6.3.5.2), encoded by 1286086.3.421_17.peg.
- Guanosine 3-diphosphate 5-triphosphate + Water → proton + hydrogenphosphate + Guanosine 3,5-bis(diphosphate) in the cytosol. guanosine-5-triphosphate,3-diphosphate diphosphatase (EC 3.6.1.40), encoded by QZ04_RS11735.
- Water + Guanosine 3,5-bis(diphosphate) → GDP + Diphosphate in the cytosol. guanosine-3,5-bis(diphosphate) 3-diphosphatase (EC 3.1.7.2), encoded by QZ04_RS11330 or QZ04_RS02425.
- ATP + GDP ⇌ ADP + GTP in the cytosol. Nucleoside-Diphosphate Kinase (ATP:GDP) (EC 2.7.4.6), encoded by QZ04_RS07715 or ndk.
- ATP + dIDP ⇌ ADP + dITP(4-) in the cytosol. Nucleoside-Diphosphate Kinase (ATP:DIDP) (EC 2.7.4.6), encoded by ndk.
- ATP + Nucleoside phosphate ⇌ ADP + Nucleoside diphosphate in the cytosol. ATP:nucleoside-phosphate phosphotransferase, encoded by QZ04_RS02435 or QZ04_RS08685 or WP_002209000.1.
- 3,5-cyclic GMP(1-) + Water → GMP + proton in the cytosol. 3, 5-Cyclic-Nucleotide Phosphodiesterase (EC 3.1.4.17, 3.1.4.35), encoded by QZ04_RS09525 or QZ04_RS09855 or EL213_RS05415.
- ADP + Reduced thioredoxin → dADP + Water + Oxidized thioredoxin in the cytosol. Ribonucleoside-Diphosphate Reductase (ADP) (EC 1.17.4.1), encoded by QZ04_RS14880 or (QZ04_RS09385 and QZ04_RS09375 and QZ04_RS09380) or QZ04_RS14875.
- GDP + Reduced thioredoxin → dGDP + Water + Oxidized thioredoxin in the cytosol. Ribonucleoside-Diphosphate Reductase (GDP) (EC 1.17.4.1), encoded by QZ04_RS14880 or (QZ04_RS09380 and QZ04_RS09375 and QZ04_RS09385) or QZ04_RS14875.
- Reduced thioredoxin + UDP → dUDP + Water + Oxidized thioredoxin in the cytosol. Ribonucleoside-Diphosphate Reductase (UDP) (EC 1.17.4.1), encoded by QZ04_RS14880 or (QZ04_RS09375 and QZ04_RS09385 and QZ04_RS09380) or QZ04_RS14875.
- ATP + Reduced thioredoxin → dATP + Water + Oxidized thioredoxin in the cytosol. ribonucleoside-triphosphate reductase (ATP) (EC 1.17.4.2), encoded by QZ04_RS08735.
- GTP + Reduced thioredoxin → dGTP + Water + Oxidized thioredoxin in the cytosol. ribonucleoside-triphosphate reductase (GTP) (EC 1.17.4.2), encoded by QZ04_RS08735.
- ATP + proton + sulfate → 5-adenylyl sulfate(2-) + Diphosphate in the cytosol. Sulfate Adenylyltransferase (EC 2.7.7.4), encoded by 1286086.3.2759_10.peg or 1286086.3.2760_9.peg.
- 5-adenylyl sulfate(2-) + ATP → ADP + proton + Phosphoadenosine phosphosulfate in the cytosol. Adenylyl-Sulfate Kinase (EC 2.7.1.25), encoded by 1286086.3.2761.peg.
- ATP + Thymidine → ADP + dTMP + proton in the cytosol. Thymidine Kinase (ATP:Thymidine) (EC 2.7.1.145, 2.7.1.21), encoded by (EL213_RS09765 or QZ04_RS18060) or cysC.
- ATP + UMP ⇌ ADP + UDP in the cytosol. UMP Kinase (EC 2.7.4.14, 2.7.4.22, 2.7.4.4), encoded by (QZ04_RS00125 or adk) or (QZ04_RS02435 or QZ04_RS08685 or WP_002209000.1).
- Guanosine + Water + proton ⇌ Ammonium + xanthosine in the cytosol. Guanosine Aminohydrolase (EC 3.5.4.15), encoded by QZ04_RS01275.
- Cytidine + ITP(3-) → CMP + proton + IDP(3-) in the cytosol. ITPcytidine 5-phosphotransferase (EC 2.7.4.14), encoded by cmk or QZ04_RS09245.
- ATP + IDP(3-) ⇌ ADP + ITP(3-) in the cytosol. Nucleoside-Diphosphate Kinase (ATP:IDP) (EC 2.7.4.6), encoded by QZ04_RS07715 or ndk.